Tyrosine metabolism in Streptococcus thermophilus LMD 9
Subsystem of AGORA2 Streptococcus thermophilus LMD 9, a genome-scale metabolic model of Streptococcus thermophilus LMD 9, version 2.01. It holds 5 reactions and 20 genes.

- 3,4-Dihydroxymandelaldehyde + H+ + NADH <=> 3,4-Dihydroxyphenylethyleneglycol + NAD+ in the cytosol. 3, 4-Dihydroxyphenylethyleneglycol:NAD+ Oxidoreductase (EC 1.1.1.1), encoded by STER_RS09090 or STER_RS09080 or STER_RS09095 or WP_014622018.1 or STER_RS04695 or STER_RS09085 or STER_RS09075 or WP_041827788.1.
- NAD+ + Prephenate => 3-(4-hydroxyphenyl)pyruvate + CO2 + NADH in the cytosol. prephenate dehydrogenase (EC 1.3.1.12), encoded by 322159.8.674_15.peg.
- 2-Oxoglutarate + L-tyrosine <=> 3-(4-hydroxyphenyl)pyruvate + L-glutamate in the cytosol. Tyrosine Transaminase (EC 2.6.1.1, 2.6.1.5, 2.6.1.57, 2.6.1.9), encoded by 322159.8.1233_20.peg or 322159.8.1493_21.peg or 322159.8.33_18.peg or 322159.8.855_21.peg.
- NADP+ + Prephenate => 3-(4-hydroxyphenyl)pyruvate + CO2 + NADPH in the cytosol. PrephenateNADP+ oxidoreductase(decarboxylating) (EC 1.3.1.13), encoded by WP_011680945.1 or STER_RS03405.
- ATP + H+ + Protein tyrosine <=> Protein Tyrosine Phosphate + ADP in the cytosol. ATP:[protein]-L-tyrosine O-phosphotransferase (receptor-type), encoded by WP_011681331.1 or STER_RS06455 or WP_014608575.1 or WP_011225814.1 or WP_011225813.1.